Cardiolipin Biosynthesis CL(i-12:0/a-15:0/a-25:0/a-21:0) (SMP0049861, PW050769)

Organism: Homo sapiens
Category: Disease

Description
Cardiolipin (CL) is an important component of the inner mitochondrial membrane where it constitutes about 20% of the total lipid composition. It is essential for the optimal function of numerous enzymes that are involved in mitochondrial energy metabolism. (Wikipedia) Cardiolipin biosynthesis occurs mainly in the mitochondria, but there also exists an alternative synthesis route for CDP-diacylglycerol that takes place in the endoplasmic reticulum. This second route may supplement this pathway. All membrane-localized enzymes are coloured dark green in the image. First, dihydroxyacetone phosphate (or glycerone phosphate) from glycolysis is used by the cytosolic enzyme glycerol-3-phosphate dehydrogenase [NAD(+)] to synthesize sn-glycerol 3-phosphate. Second, the mitochondrial outer membrane enzyme glycerol-3-phosphate acyltransferase esterifies an acyl-group to the sn-1 position of sn-glycerol 3-phosphate to form 1-acyl-sn-glycerol 3-phosphate (lysophosphatidic acid or LPA). Third, the enzyme 1-acyl-sn-glycerol-3-phosphate acyltransferase converts LPA into phosphatidic acid (PA or 1,2-diacyl-sn-glycerol 3-phosphate) by esterifying an acyl-group to the sn-2 position of the glycerol backbone. PA is then transferred to the inner mitochondrial membrane to continue cardiolipin synthesis. Fourth, magnesium-dependent phosphatidate cytidylyltransferase catalyzes the conversion of PA into CDP-diacylglycerol. Fifth, CDP-diacylglycerol--glycerol-3-phosphate 3-phosphatidyltransferase synthesizes phosphatidylglycerophosphate (PGP). Sixth, phosphatidylglycerophosphatase and protein-tyrosine phosphatase dephosphorylates PGP to form phosphatidylglycerol (PG). Last, cardiolipin synthase catalyzes the synthesis of cardiolipin by transferring a phosphatidyl group from a second CDP-diacylglycerol to PG. It requires a divalent metal cation cofactor. Newly synthesized cardiolipins undergo remodeling, a process carried out by the enzyme tafazzin. A mutated tafazzin gene disrupts this post-synthetic remodeling and causes Barth syndrome (BTHS), an X-linked human disease (PMID: 16973164). BTHS patients seem to lack acyl specificity and consequently, many potential cardiolipin species can exist (PMID: 16226238).

Reactions and transport
1. NADH + Dihydroxyacetone phosphate + Hydrogen Ion => NAD + Glycerol 3-phosphate; enzyme: Glycerol-3-phosphate dehydrogenase [NAD(+)], cytoplasmic (GPD1)
2. Isododecanoyl-CoA + Glycerol 3-phosphate => Coenzyme A + LPA(i-12:0/0:0); enzyme: Glycerol-3-phosphate acyltransferase 1, mitochondrial (GPAM)
3. LPA(i-12:0/0:0) + Anteisopentadecanoyl-CoA => Coenzyme A + PA(i-12:0/a-15:0); enzyme: 1-acyl-sn-glycerol-3-phosphate acyltransferase epsilon (AGPAT5)
4. Cytidine triphosphate + PA(i-12:0/a-15:0) => CDP-DG(i-12:0/a-15:0) + Pyrophosphate; enzyme: Phosphatidate cytidylyltransferase 2 (CDS2); EC 2.7.7.41
5. CDP-DG(i-12:0/a-15:0) + Glycerol 3-phosphate => Cytidine monophosphate + PGP(i-12:0/a-15:0); enzyme: CDP-diacylglycerol--glycerol-3-phosphate 3-phosphatidyltransferase, mitochondrial (PGS1); EC 2.7.8.5
6. Water + PGP(i-12:0/a-15:0) => PG(i-12:0/a-15:0) + Phosphate; enzyme: Phosphatidylglycerophosphatase and protein-tyrosine phosphatase 1 (PTPMT1)
7. PG(i-12:0/a-15:0) + CDP-DG(a-25:0/a-21:0) => Cytidine monophosphate + CL(i-12:0/a-15:0/a-25:0/a-21:0); enzyme: Cardiolipin synthase (CRLS1)

Linked pathways
Glycolysis via Dihydroxyacetone phosphate

Proteins
Phosphatidate cytidylyltransferase 2 (CDS2, O95674); Cardiolipin synthase (CRLS1, Q9UJA2); CDP-diacylglycerol--glycerol-3-phosphate 3-phosphatidyltransferase, mitochondrial (PGS1, Q32NB8); Glycerol-3-phosphate acyltransferase 1, mitochondrial (GPAM, Q9HCL2); Glycerol-3-phosphate dehydrogenase [NAD(+)], cytoplasmic (GPD1, P21695); Phosphatidylglycerophosphatase and protein-tyrosine phosphatase 1 (PTPMT1, Q8WUK0); 1-acyl-sn-glycerol-3-phosphate acyltransferase epsilon (AGPAT5, Q9NUQ2)

Metabolites
Anteisopentadecanoyl-CoA; CDP-DG(a-25:0/a-21:0); CDP-DG(i-12:0/a-15:0); CL(i-12:0/a-15:0/a-25:0/a-21:0); Coenzyme A; Cytidine monophosphate; Cytidine triphosphate; Dihydroxyacetone phosphate; Glycerol 3-phosphate; Hydrogen Ion; Isododecanoyl-CoA; LPA(i-12:0/0:0); NAD; NADH; PA(i-12:0/a-15:0); PG(i-12:0/a-15:0); PGP(i-12:0/a-15:0); Phosphate; Pyrophosphate; Water

References
PMID 16678169, PMID 21173190, PMID 22409430, PMID 18238778, PMID 16460752, PMID 24549054, PMID 7772607, PMID 14702039, PMID 17974005